AGORA 1.03 Prevotella ruminicola 23: Pyruvate metabolism
Organism: Prevotella ruminicola 23
7 reactions and 11 genes.

- acetate + ATP <-> Acetyl phosphate + ADP in the cytosol. acetate kinase (EC 2.7.2.1, 2.7.2.15), encoded by g.559.peg.1811.
- Acetyl-CoA + hydrogenphosphate <-> Acetyl phosphate + Coenzyme A in the cytosol. phosphotransacetylase (EC 2.3.1.8), encoded by g.559.peg.1581.
- butanol + Nicotinamide adenine dinucleotide <-> Butanal + proton + Nicotinamide adenine dinucleotide - reduced in the cytosol. alcohol dehydrogenase (butanol) (EC 1.1.1, 1.1.1.-), encoded by (g.559.peg.1532 or g.559.peg.1681) and unknown gene.
- Water + (R)-S-lactoylglutathionate(1-) -> Reduced glutathione + proton + (R)-lactate in the cytosol. Hydroxyacylglutathione Hydrolase (EC 3.1.2.6), encoded by g.559.peg.876.
- (S)-lactate -> acetaldehyde + Formate in the cytosol. S lactate acetaldehyde lyase formate forming, irreversible, encoded by g.559.peg.1235.
- Coenzyme A + pyruvate -> Acetyl-CoA + Formate in the cytosol. pyruvate formate lyase (EC 2.3.1.54), encoded by (g.559.peg.307 or g.559.peg.950) or (g.559.peg.901 or g.559.peg.438).
- Acetyl-CoA + carbon dioxide + Reduced ferredoxin <-> Coenzyme A + Oxidized ferredoxin + proton + pyruvate in the cytosol. Pyruvate-flavodoxin oxidoreductase (EC 1.2.7.-), encoded by g.559.peg.932.